akk_GCF_023516715.1 (Zhangjyfree/fast-mic-manuscript): L-phenylalanine biosynthesis II
Organism: an organism or community that the file does not name
5 reactions and 4 genes.

reaction | equation | compartment | EC | gene rule | PMID
rxn00490_c0: L-arogenate hydro-lyase (decarboxylating; L-phenylalanine-forming) | H+ + Pretyrosine -> H2O + CO2 + L-Phenylalanine | cytosol | 4.2.1.51 | NZ_JAMGSI010000001_1_1280 | -
rxn01256_c0: Chorismate pyruvatemutase | Chorismate -> Prephenate | cytosol | 5.4.99.5 | NZ_JAMGSI010000001_1_1280 | -
rxn01000_c0: prephenate hydro-lyase (decarboxylating; phenylpyruvate-forming) | H+ + Prephenate -> H2O + CO2 + Phenylpyruvate | cytosol | 4.2.1.51 | NZ_JAMGSI010000001_1_1280 | -
rxn01270_c0: L-arogenate:2-oxoglutarate aminotransferase | Oxaloacetate + Pretyrosine <-> L-Aspartate + Prephenate | cytosol | 2.6.1.1, 2.6.1.57, 2.6.1.27 | NZ_JAMGSI010000001_1_1162 or NZ_JAMGSI010000001_1_394 or NZ_JAMGSI010000001_1_607 | -
rxn05036_c0: L-arogenate:2-oxoglutarate aminotransferase | 2-Oxoglutarate + Pretyrosine <-> L-Glutamate + Prephenate | cytosol | 2.6.1.79 | NZ_JAMGSI010000001_1_394 or NZ_JAMGSI010000001_1_607 | -